AGORA2 Leuconostoc gelidum subsp gasicomitatum C122c, a genome-scale metabolic model of Leuconostoc gelidum subsp gasicomitatum C122c: subsystems with one or two reactions
Reactions are grouped by the subsystem they have in other AGORA2 strains.

- 2-Hydroxymuconate ⇌ 4-Oxalocrotonate in the cytoplasm. 4-oxalocrotonate tautomerase (EC 5.3.2.6), encoded by C122C_RS03125.
- 2-Carboxy-2,5-dihydro-5-oxofuran-2-acetate + H+ → 5-Oxo-4,5-dihydrofuran-2-acetate + CO2 in the cytoplasm. 4-carboxymuconolactone decarboxylase (EC 4.1.1.44), encoded by C122C_RS06510.
Subsystem: Benzoate degradation

- acyl carrier protein + Acetyl-CoA ⇌ Acetyl-ACP + CoA in the cytoplasm. Acetyl Coenzyme A Acp Transacylase (EC 2.3.1.38), encoded by C122C_RS04715 and (C122C_RS02800 or C122C_RS04690).
- acyl carrier protein + Malonyl-CoA ⇌ CoA + Malonyl-[acyl-carrier protein] in the cytoplasm. Malonyl Coenzyme A-Acp Transacylase (EC 2.3.1.85), encoded by C122C_RS04705.
Subsystem: Fatty acid oxidation

- L-ascorbate-6-phosphate + H2O → 3-keto-L-gulonate-6-phosphate + H+ in the cytoplasm. L-ascorbate 6-phosphate lactonase (EC 3.1.1.-), encoded by C122C_RS02040.
Subsystem: Ascorbate and aldarate metabolism

- Holocarboxylase (biotin covalent bound to Lys residue of apoC) + ATP + Bicarbonate → ADP + Carboxybiotin-carboxyl-carrier protein + H+ + phosphate in the cytoplasm. biotin-carboxyl-carrier-protein:carbon-dioxide ligase (ADP-forming), encoded by C122C_RS04730 and C122C_RS08710 and unknown gene and C122C_RS04720.
Subsystem: Biotin metabolism

- Benzamide + H2O → benzoate + Ammonium in the cytoplasm. Acylamide aminohydrolase (EC 3.5.1.4), encoded by C122C_RS05660.
Subsystem: Aminobenzoate degradation

- dTTP + D-Glucose 1-phosphate + H+ → dTDP-glucose(2-) + Diphosphate in the cytoplasm. Glucose-1-Phosphate Thymidylyltransferase (EC 2.7.7.24), encoded by C122C_RS03460.
- dTDP-glucose(2-) → dTDP-4-dehydro-6-deoxy-alpha-D-glucose(2-) + H2O in the cytoplasm. DTDPglucose 4, 6-Dehydratase (EC 4.2.1.46), encoded by C122C_RS03450.
Subsystem: Nucleotide sugar metabolism

- ATP + L-glutamate + tRNA (Glu) → AMP + L-Glutamyl-tRNA(Glu) + Diphosphate in the cytoplasm. Glutamyl-tRNA synthetase (EC 6.1.1.17), encoded by C122C_RS08420.
Subsystem: tRNA Charging

- CO2 + H2O ⇌ H+ + Bicarbonate in the cytoplasm. Carboxylic Acid Dissociation (EC 4.2.1.1), encoded by C122C_RS01920.
Subsystem: Miscellaneous

- H2O + Diphosphate → H+ + 2 phosphate in the cytoplasm. Inorganic Diphosphatase (EC 3.6.1.1), encoded by C122C_RS03040.
Subsystem: Oxidative phosphorylation

- phosphate + Propanoyl-CoA → CoA + Propanoyl phosphate in the cytoplasm. Phosphate acetyltransferase (EC 2.3.1.8), encoded by C122C_RS00420.
- ADP + Propanoyl phosphate ⇌ ATP + Propionate in the cytoplasm. Propionate kinase (EC 2.7.2.1), encoded by C122C_RS02565 or C122C_RS04485.
Subsystem: Propanoate metabolism

- ATP + Lipoate ⇌ lipoyl-AMP(1-) + Diphosphate in the cytoplasm. RE1944 (EC 2.3.1.65), encoded by C122C_RS01055.
Subsystem: Lipoate metabolism

- Hydrogen peroxide + Reduced thioredoxin → 2 H2O + Oxidized thioredoxin in the cytoplasm. hydrogen peroxide reductase (thioredoxin) (EC 1.11.1.7), encoded by C122C_RS00575.
Subsystem: ROS detoxification

- H2O + Peptide-L-methionine + Oxidized thioredoxin ⇌ Peptide-L-methionine (R)-S-oxide + Reduced thioredoxin in the cytoplasm. Peptide-methionine thioredoxin-disulfide S-oxidoreductase, encoded by C122C_RS00660.
Subsystem: Others

- H+ + NADPH + Oxidized thioredoxin ⇌ NADP+ + Reduced thioredoxin in the cytoplasm. Thioredoxin reductase (EC 1.8.1.9), encoded by C122C_RS04615 or C122C_RS03735.
Subsystem: Sulfur metabolism